fatty acid beta-oxidation (peroxisome, yeast) in an organism or community that the file does not name
Subsystem of filtered-Reactions.tbl (DriesClose/Validation-PaRMMoSaHN), a genome-scale metabolic model of an organism or community that the file does not name. It holds 19 reactions and 2 genes.

- CoA + 3-Oxoadipyl-CoA -> Acetyl-CoA + Succinyl-CoA in the cytosol. Succinyl-CoA:acetyl-CoA C-acyltransferase (EC 2.3.1.9, 2.3.1.16), encoded by MAHDIM_08525 or MAHDIM_10125.
- Acetyl-CoA + Propionyl-CoA <-> CoA + 2-Methylacetoacetyl-CoA in the cytosol. acetyl-CoA:propanoyl-CoA 2-C-acetyltransferase (EC 2.3.1.9, 2.3.1.16), encoded by MAHDIM_08525 or MAHDIM_10125.
- Acetyl-CoA + Butyryl-CoA <-> CoA + 3-Oxohexanoyl-CoA in the cytosol. butanoyl-CoA:acetyl-CoA C-butanoyltransferase (EC 2.3.1.9, 2.3.1.16), encoded by MAHDIM_08525 or MAHDIM_10125.
- Acetyl-CoA + Octanoyl-CoA <-> CoA + 3-Oxodecanoyl-CoA in the cytosol. Octanoyl-CoA:acetyl-CoA C-acyltransferase (EC 2.3.1.9, 2.3.1.16), encoded by MAHDIM_08525 or MAHDIM_10125.
- Acetyl-CoA + Myristoyl-CoA <-> CoA + 3-Oxopalmitoyl-CoA in the cytosol. myristoyl-CoA:acetylCoA C-myristoyltransferase (EC 2.3.1.9, 2.3.1.16), encoded by MAHDIM_08525 or MAHDIM_10125.
- Acetyl-CoA + Decanoyl-CoA <-> CoA + 3-Oxododecanoyl-CoA in the cytosol. Decanoyl-CoA:acetyl-CoA C-acyltransferase (EC 2.3.1.9, 2.3.1.16), encoded by MAHDIM_08525 or MAHDIM_10125.
- Acetyl-CoA + Hexanoyl-CoA <-> CoA + 3-Oxooctanoyl-CoA in the cytosol. Hexanoyl-CoA:acetyl-CoA C-acyltransferase (EC 2.3.1.9, 2.3.1.16), encoded by MAHDIM_08525 or MAHDIM_10125.
- CoA + Benzoyl acetyl-CoA <-> H+ + Acetyl-CoA + Benzoyl-CoA in the cytosol. rxn03796 (EC 2.3.1.9, 2.3.1.16), encoded by MAHDIM_08525 or MAHDIM_10125.
- Acetyl-CoA + Acyl-CoA <-> CoA + 3-Oxoacyl-CoA in the cytosol. Acyl-CoA:acetyl-CoA C-acyltransferase (EC 2.3.1.9, 2.3.1.16), encoded by MAHDIM_08525 or MAHDIM_10125.
- Acetyl-CoA + Lauroyl-CoA <-> CoA + 3-Oxotetradecanoyl-CoA in the cytosol. Lauroyl-CoA:acetyl-CoA C-acyltransferase (EC 2.3.1.9, 2.3.1.16), encoded by MAHDIM_08525 or MAHDIM_10125.
- Acetyl-CoA + OPC6-CoA <-> CoA + 3-Oxo-OPC8-CoA in the cytosol. rxn07681 (EC 2.3.1.9, 2.3.1.16), encoded by MAHDIM_08525 or MAHDIM_10125.
- Acetyl-CoA + OPC4-CoA <-> CoA + 3-Oxo-OPC6-CoA in the cytosol. rxn07685 (EC 2.3.1.9, 2.3.1.16), encoded by MAHDIM_08525 or MAHDIM_10125.
- Acetyl-CoA + (+)-7-Isojasmonic acid CoA <-> CoA + 3-Oxo-OPC4-CoA in the cytosol. rxn07689 (EC 2.3.1.9, 2.3.1.16), encoded by MAHDIM_08525 or MAHDIM_10125.
- Acetyl-CoA + (4Z,7Z,10Z,13Z,16Z,19Z)-Docosahexaenoyl-CoA <-> CoA + (6Z,9Z,12Z,15Z,18Z,21Z)-3-Oxotetracosahexa-6,9,12,15,18,21-enoyl-CoA in the cytosol. rxn07727 (EC 2.3.1.9, 2.3.1.16), encoded by MAHDIM_08525 or MAHDIM_10125.
- Acetyl-CoA + (4Z,7Z,10Z,13Z,16Z)-Docosapentaenoyl-CoA <-> CoA + (6Z,9Z,12Z,15Z,18Z)-3-Oxotetracosapenta-6,9,12,15,18-enoyl-CoA in the cytosol. rxn07743 (EC 2.3.1.9, 2.3.1.16), encoded by MAHDIM_08525 or MAHDIM_10125.
- CoA + 7-Methyl-3-oxo-6-octenoyl-CoA <-> Acetyl-CoA + 5-Methylhex-4-enoyl-CoA in the cytosol. 7-methyl-3-oxo-6-octenoyl-CoA:acetyl-CoA C-acyltransferase (EC 2.3.1.9, 2.3.1.16), encoded by MAHDIM_08525 or MAHDIM_10125.
- CoA + 5-Methyl-3-oxo-4-hexenoyl-CoA <-> H+ + Acetyl-CoA + Dimethylacryloyl-CoA in the cytosol. 3-methylcrotonyl-CoA:acetyl-CoA C-acyltransferase (EC 2.3.1.9, 2.3.1.16), encoded by MAHDIM_08525 or MAHDIM_10125.
- CoA + 3alpha,7alpha-Dihydroxy-5beta-24-oxocholestanoyl-CoA -> Propionyl-CoA + Chenodeoxyglycocholoyl-CoA in the cytosol. acetyl-CoA C-acyltransferase, putative / 3-ketoacyl-CoA thiolase, putative (EC 2.3.1.9, 2.3.1.16), encoded by MAHDIM_08525 or MAHDIM_10125.
- CoA + 3-Oxostearoyl-CoA -> H+ + Acetyl-CoA + Palmitoyl-CoA in the cytosol. 3-ketoacyl-CoA thiolase (EC 2.3.1.9, 2.3.1.16), encoded by MAHDIM_08525 or MAHDIM_10125.